One subsystem of Path2Models BMID000000141138, a genome-scale metabolic model of Haloquadratum walsbyi (strain DSM 16790 / HBSQ001): 5 reactions and 20 genes.
The model assigns no subsystems; reactions are grouped by the KEGG pathway of their KEGG reaction, so a group may be only a fragment of its pathway. Arrows are two-way because the pipeline did not curate directions.

- alpha-D-glucose 6-phosphate(2-) <-> alpha-D-glucose 1-phosphate(2-) in the intracellular. alpha-D-Glucose 1-phosphate 1,6-phosphomutase (EC 5.4.2.10, 5.4.2.2, 5.4.2.5, 5.4.2.6, 5.4.2.8), encoded by glmM [HQ1024A] or MetaCyc_GJSR_25_MONOMER or MetaCyc_GJSR_554_MONOMER or MetaCyc_GJSR_2810_MONOMER.
- H(+) + alpha-D-glucose 6-phosphate(2-) + ADP <-> ATP + alpha-D-glucose in the intracellular. ATP:alpha-D-glucose 6-phosphotransferase (EC 2.7.1.1, 2.7.1.2), encoded by HQ_RS10775 [HQ3108A].
- H2O + alpha-D-glucose 6-phosphate(2-) <-> phosphate + alpha-D-glucose in the intracellular. alpha-D-Glucose 6-phosphate phosphohydrolase (EC 3.1.3.9), encoded by HQ_RS10775 [HQ3108A].
- UDP-D-glucose(2-) <-> UDP-alpha-D-galactose in the intracellular. UDP-glucose 4-epimerase (EC 5.1.3.2), encoded by HQ_RS07590 [HQ2494A] or HQ_RS08425 [HQ2650A] or HQ_RS08590 [HQ2683A] or HQ_RS10135 [HQ2985A] or HQ_RS10140 [HQ2986A] or HQ_RS12780 [HQ3509A] or HQ_RS12785 [HQ3510A] or MetaCyc_GJSR_1583_MONOMER or MetaCyc_GJSR_1751_MONOMER or MetaCyc_GJSR_1784_MONOMER or MetaCyc_GJSR_2092_MONOMER or MetaCyc_GJSR_2093_MONOMER or MetaCyc_GJSR_2641_MONOMER or MetaCyc_GJSR_2642_MONOMER.
- D-tagatose 1,6-bisphosphate <-> D-glyceraldehyde 3-phosphate + glycerone phosphate in the intracellular. D-tagatose 1,6-bisphosphate D-glyceraldehyde-3-phosphate-lyase (glycerone-phosphate-forming) (EC 4.1.2.40), encoded by MetaCyc_GJSR_1808_MONOMER.

Subsystem: Galactose metabolism